One subsystem of Path2Models BMID000000141214, a genome-scale metabolic model of Amoebophilus asiaticus (strain 5a2): 14 reactions and 14 genes.
The model assigns no subsystems; reactions are grouped by the KEGG pathway of their KEGG reaction, so a group may be only a fragment of its pathway. Arrows are two-way because the pipeline did not curate directions.

1. D-fructose-1,6-bisphosphate D-glyceraldehyde-3-phosphate-lyase (glycerone-phosphate-forming), EC 4.1.2.13
   D-fructofuranose 1,6-bisphosphate(4-) <=> D-glyceraldehyde 3-phosphate + glycerone phosphate  (intracellular)
   Genes: Aasi_1430 or MetaCyc_GKEN_1573_MONOMER

2. D-glyceraldehyde-3-phosphate:NAD+ oxidoreductase (phosphorylating), EC 1.2.1.12, 1.2.1.13, 1.2.1.59
   H(+) + NADH(2-) + 3-phosphonato-D-glyceroyl phosphate(4-) <=> D-glyceraldehyde 3-phosphate + NAD(+) + phosphate  (intracellular)
   Genes: Aasi_1069 or MetaCyc_GKEN_1167_MONOMER

3. D-glyceraldehyde-3-phosphate aldose-ketose-isomerase, EC 5.3.1.1
   glycerone phosphate <=> D-glyceraldehyde 3-phosphate  (intracellular)
   Genes: Aasi_1507 or MetaCyc_GKEN_254_MONOMER

4. D-glyceraldehyde-3-phosphate:NADP+ oxidoreductase (phosphorylating), EC 1.2.1.13, 1.2.1.59
   H(+) + 3-phosphonato-D-glyceroyl phosphate(4-) + NADPH <=> NADP(+) + D-glyceraldehyde 3-phosphate + phosphate  (intracellular)
   Genes: Aasi_1069

5. D-Fructose 6-phosphate:D-glyceraldehyde-3-phosphate glycolaldehyde transferase, EC 2.2.1.1
   D-xylulose 5-phosphate(2-) + D-erythrose 4-phosphate(2-) <=> D-glyceraldehyde 3-phosphate + beta-D-fructofuranose 6-phosphate(2-)  (intracellular)

6. D-Fructose-1,6-bisphosphate 1-phosphohydrolase, EC 3.1.3.11
   H2O + D-fructofuranose 1,6-bisphosphate(4-) <=> beta-D-fructofuranose 6-phosphate(2-) + phosphate  (intracellular)
   Genes: Aasi_0370 or MetaCyc_GKEN_402_MONOMER

7. (S)-Malate:NADP+ oxidoreductase(oxaloacetate-decarboxylating), EC 1.1.1.38, 1.1.1.39, 1.1.1.40, 4.1.1.3
   CO(2) + pyruvate + NADPH <=> NADP(+) + (S)-malate  (intracellular)

8. (S)-malate:NAD+ oxidoreductase (decarboxylating), EC 1.1.1.38, 1.1.1.39, 1.1.1.40, 4.1.1.3
   NAD(+) + (S)-malate <=> NADH(2-) + CO(2) + pyruvate  (intracellular)
   Genes: Aasi_0353

9. ATP:oxaloacetate carboxy-lyase (transphosphorylating;phosphoenolpyruvate-forming), EC 4.1.1.49
   CO(2) + ADP + phosphoenolpyruvate <=> ATP + oxaloacetate  (intracellular)
   Genes: Aasi_1049 or MetaCyc_GKEN_1143_MONOMER

10. L-Aspartate:2-oxoglutarate aminotransferase, EC 2.6.1.1
   oxaloacetate + L-glutamate <=> 2-oxoglutarate + L-aspartate(1-)  (intracellular)
   Genes: Aasi_1427

11. phosphate:oxaloacetate carboxy-lyase (adding phosphate;phosphoenolpyruvate-forming), EC 4.1.1.31
   H(+) + oxaloacetate + phosphate <=> CO(2) + H2O + phosphoenolpyruvate  (intracellular)
   Genes: Aasi_1049

12. (S)-malate:NAD+ oxidoreductase, EC 1.1.1.299, 1.1.1.37, 1.1.1.38
   H(+) + NADH(2-) + oxaloacetate <=> NAD(+) + (S)-malate  (intracellular)

13. Sedoheptulose 1,7-bisphosphate D-glyceraldehyde-3-phosphate-lyase, EC 4.1.2.-, 4.1.2.13
   D-erythrose 4-phosphate(2-) + glycerone phosphate <=> sedoheptulose 1,7-bisphosphate(4-)  (intracellular)
   Genes: Aasi_1430

14. ATP:3-phospho-D-glycerate 1-phosphotransferase, EC 2.7.2.3
   3-phosphonato-D-glyceroyl phosphate(4-) + ADP <=> 3-phospho-D-glycerate + ATP  (intracellular)
   Genes: Aasi_0736 or MetaCyc_GKEN_811_MONOMER

Genes: Aasi_1430, MetaCyc_GKEN_1573_MONOMER, Aasi_1069, MetaCyc_GKEN_1167_MONOMER, Aasi_1507, MetaCyc_GKEN_254_MONOMER, Aasi_0370, MetaCyc_GKEN_402_MONOMER, Aasi_0736, MetaCyc_GKEN_811_MONOMER, Aasi_1049, MetaCyc_GKEN_1143_MONOMER, Aasi_1427, Aasi_0353

Subsystem: Carbon fixation in photosynthetic organisms